One subsystem of Becker2005 - Genome-scale metabolic network of Staphylococcus aureus (iSB619) (MetExplore/tool-SBML2MetexploreJsonGraph), a genome-scale metabolic model of Staphylococcus aureus subsp. aureus N315: 16 reactions and 18 genes.
The model file names no subsystems; reactions are grouped by the subsystem or pathway that their identifiers have in BiGG, VMH, KEGG or MetaCyc, so a group may be only a fragment of its pathway.

- D-Erythrose 4-phosphate + H2O + Phosphoenolpyruvate -> 2-Dehydro-3-deoxy-D-arabino-heptonate 7-phosphate + Phosphate in the cytosol. 3-deoxy-D-arabino-heptulosonate 7-phosphate synthetase (EC 2.5.1.54), encoded by SA1558.
- 2-Dehydro-3-deoxy-D-arabino-heptonate 7-phosphate -> 3-Dehydroquinate + Phosphate in the cytosol. 3-dehydroquinate synthase (EC 4.2.3.4), encoded by SA1298.
- 1-(2-Carboxyphenylamino)-1-deoxy-D-ribulose 5-phosphate + H+ -> C'-(3-Indolyl)-glycerol 3-phosphate + CO2 + H2O in the cytosol. indole-3-glycerol-phosphate synthase (EC 4.1.1.48), encoded by SA1202.
- C'-(3-Indolyl)-glycerol 3-phosphate + L-Serine -> Glyceraldehyde 3-phosphate + H2O + L-Tryptophan in the cytosol. tryptophan synthase (indoleglycerol phosphate) (EC 4.2.1.20), encoded by SA1205 and SA1204.
- H+ + Indolepyruvate <-> CO2 + Indole-3-acetaldehyde in the cytosol. Indole-3-pyruvate decarboxylase (EC 4.1.1.43, 4.1.1.74), encoded by SA0182.
- 2-Oxoglutarate + L-Phenylalanine <-> L-Glutamate + Phenylpyruvate in the cytosol. phenylalanine transaminase (EC 2.6.1.1, 2.6.1.5, 2.6.1.57), encoded by SA0679 or SA2469.
- 2-Oxoglutarate + L-Tyrosine <-> 3-(4-Hydroxyphenyl)pyruvate + L-Glutamate in the cytosol. tyrosine transaminase (EC 2.6.1.1, 2.6.1.5, 2.6.1.57), encoded by SA0679 or SA2469.
- 3-Dehydroshikimate + H+ + NADPH <-> NADP+ + Shikimate in the cytosol. shikimate dehydrogenase (EC 1.1.1.25, 1.1.1.282), encoded by SA1424.
- ATP + Shikimate -> ADP + H+ + Shikimate 5-phosphate in the cytosol. shikimate kinase (EC 2.7.1.71), encoded by SA1368.
- Phosphoenolpyruvate + Shikimate 5-phosphate <-> 5-O-(1-Carboxyvinyl)-3-phosphoshikimate + Phosphate in the cytosol. 3-phosphoshikimate 1-carboxyvinyltransferase (EC 2.5.1.19), encoded by SA1297.
- 5-O-(1-Carboxyvinyl)-3-phosphoshikimate -> chorismate + Phosphate in the cytosol. chorismate synthase (EC 4.2.3.5), encoded by SA1299.
- chorismate + L-Glutamine -> Anthranilate + L-Glutamate + H+ + Pyruvate in the cytosol. anthranilate synthase (EC 4.1.3.27), encoded by SA1199 and (SA0668 or SA1200).
- Anthranilate + 5-Phospho-alpha-D-ribose 1-diphosphate -> Diphosphate + N-(5-Phospho-D-ribosyl)anthranilate in the cytosol. anthranilate phosphoribosyltransferase (EC 2.4.2.18), encoded by SA1201.
- chorismate -> Prephenate in the cytosol. chorismate mutase (EC 5.4.99.5), encoded by SA1558.
- NAD+ + Prephenate -> 3-(4-Hydroxyphenyl)pyruvate + CO2 + NADH in the cytosol. prephenate dehydrogenase (EC 1.3.1.12), encoded by SA1197.
- H+ + Prephenate -> CO2 + H2O + Phenylpyruvate in the cytosol. prephenate dehydratase (EC 4.2.1.51, 4.2.1.91), encoded by SA1731.

Subsystem: Tyrosine, Tryptophan, and Phenylalanine Metabolism